One subsystem of Path2Models BMID000000141008, a genome-scale metabolic model of Yersinia enterocolitica serotype O:8 / biotype 1B (strain 8081): 2 reactions and 4 genes.
The model assigns no subsystems; reactions are grouped by the KEGG pathway of their KEGG reaction, so a group may be only a fragment of its pathway. Arrows are two-way because the pipeline did not curate directions.

1. L-tyrosine:2-oxoglutarate aminotransferase, EC 2.6.1.1, 2.6.1.5, 2.6.1.57, 2.6.1.9
   2-oxoglutarate + L-tyrosine zwitterion <=> 3-(4-hydroxyphenyl)pyruvate + L-glutamate  (intracellular)
   Genes: YE1561 or YE0799 or YE2767 or YE3847

2. L-Tyrosine:oxygen oxidoreductase (deaminating), EC 1.4.3.2
   H(+) + H2O + dioxygen + L-tyrosine zwitterion <=> H(+) + NH4(+) + 3-(4-hydroxyphenyl)pyruvate + hydrogen peroxide  (intracellular)
   Genes: YE0799 or YE1561 or YE2767 or YE3847

Genes: YE1561, YE0799, YE2767, YE3847

Subsystem: Isoquinoline alkaloid biosynthesis